Pyrimidine metabolism in Bacillus amyloliquefaciens LL3
Subsystem of Path2Models BMID000000140259, a genome-scale metabolic model of Bacillus amyloliquefaciens LL3. It holds 67 reactions and 51 genes.
The model assigns no subsystems; reactions are grouped by the KEGG pathway of their KEGG reaction, so a group may be only a fragment of its pathway. Arrows are two-way because the pipeline did not curate directions.

1. ATP:UMP phosphotransferase, EC 2.7.4.14, 2.7.4.22, 2.7.4.25, 2.7.4.4
   UDP + ADP <=> ATP + UMP(2-)  (intracellular)
   Genes: LL3_01811 or LL3_02473

2. UMP:diphosphate phospho-alpha-D-ribosyltransferase, EC 2.4.2.9
   uracil + 5-phosphoribosyl diphosphate <=> diphosphate(3-) + UMP(2-)  (intracellular)
   Genes: LL3_01704 or LL3_03837

3. Orotidine-5'-phosphate:diphosphate phospho-alpha-D-ribosyl-transferase, EC 2.4.2.10
   orotate + 5-phosphoribosyl diphosphate <=> diphosphate(3-) + orotidine 5'-phosphate(3-)  (intracellular)
   Genes: LL3_01714

4. orotidine-5'-phosphate carboxy-lyase (UMP-forming), EC 4.1.1.23
   H(+) + orotidine 5'-phosphate(3-) <=> CO(2) + UMP(2-)  (intracellular)
   Genes: LL3_01713

5. ATP:uridine 5'-phosphotransferase, EC 2.7.1.48
   H(+) + ADP + UMP(2-) <=> uridine + ATP  (intracellular)
   Genes: LL3_02819

6. UTP:uridine 5'-phosphotransferase, EC 2.7.1.48
   2 H(+) + UDP + UMP(2-) <=> UTP (3-) + uridine  (intracellular)
   Genes: LL3_02819

7. GTP:uridine 5'-phosphotransferase, EC 2.7.1.48
   H(+) + uridine + GTP <=> H(+) + GDP(2-) + UMP(2-)  (intracellular)
   Genes: LL3_02819

8. GTP:cytidine 5'-phosphotransferase, EC 2.7.1.-, 2.7.1.48
   H(+) + cytidine + GTP <=> H(+) + GDP(2-) + CMP  (intracellular)
   Genes: LL3_02819

9. ITP:uridine 5'-phosphotransferase, EC 2.7.1.48
   2 H(+) + UMP(2-) + IDP <=> uridine + ITP(3-)  (intracellular)
   Genes: LL3_02819

10. ITP:cytidine 5'-phosphotransferase, EC 2.7.1.48
   2 H(+) + CMP + IDP <=> cytidine + ITP(3-)  (intracellular)
   Genes: LL3_02819

11. ATP:cytidine 5'-phosphotransferase, EC 2.7.1.-, 2.7.1.48, 2.7.1.76
   H(+) + CMP + ADP <=> ATP + cytidine  (intracellular)
   Genes: LL3_02819

12. UTP:cytidine 5'-phosphotransferase, EC 2.7.1.48
   2 H(+) + UDP + CMP <=> UTP (3-) + cytidine  (intracellular)
   Genes: LL3_02819

13. dATP:cytidine 5'-phosphotransferase, EC 2.7.1.48
   H(+) + CMP + dADP <=> dATP + cytidine  (intracellular)
   Genes: LL3_02819

14. dGTP:cytidine 5'-phosphotransferase, EC 2.7.1.48
   2 H(+) + CMP + dGDP <=> cytidine + dGTP(3-)  (intracellular)
   Genes: LL3_02819

15. dTTP:cytidine 5'-phosphotransferase, EC 2.7.1.48
   2 H(+) + dTDP + CMP <=> cytidine + dTTP(3-)  (intracellular)
   Genes: LL3_02819

16. dCTP:cytidine 5'-phosphotransferase, EC 2.7.1.48
   2 H(+) + CMP + dCDP <=> cytidine + dCTP(3-)  (intracellular)
   Genes: LL3_02819

17. dUTP:cytidine 5'-phosphotransferase, EC 2.7.1.48
   2 H(+) + CMP + dUDP <=> cytidine + dUTP(3-)  (intracellular)
   Genes: LL3_02819

18. Cytidine-5'-monophosphate phosphohydrolase, EC 3.1.3.1, 3.1.3.2, 3.1.3.5
   H2O + CMP <=> cytidine + phosphate  (intracellular)
   Genes: LL3_01000

19. Cytidine aminohydrolase, EC 3.5.4.5
   H(+) + H2O + cytidine <=> NH4(+) + uridine  (intracellular)
   Genes: LL3_02725

20. UTP:ammonia ligase (ADP-forming), EC 6.3.4.2
   2 H(+) + CTP(3-) + ADP + phosphate <=> UTP (3-) + NH4(+) + ATP  (intracellular)
   Genes: LL3_03863

21. dCMP aminohydrolase, EC 3.5.4.12, 3.5.4.14
   H(+) + H2O + dCMP(2-) <=> NH4(+) + dUMP  (intracellular)
   Genes: LL3_02754

22. dUTP nucleotidohydrolase, EC 3.6.1.19, 3.6.1.23
   H2O + dUTP(3-) <=> H(+) + diphosphate(3-) + dUMP  (intracellular)
   Genes: LL3_01950 or LL3_02239 or LL3_02923

23. ATP:dUMP phosphotransferase, EC 2.7.4.14, 2.7.4.22, 2.7.4.25, 2.7.4.4, 2.7.4.9, 2.7.4.-
   dUDP + ADP <=> dUMP + ATP  (intracellular)
   Genes: LL3_00030

24. ATP:deoxyuridine 5'-phosphotransferase, EC 2.7.1.21, 2.7.1.76
   H(+) + dUMP + ADP <=> ATP + 2'-deoxyuridine  (intracellular)
   Genes: LL3_03854

25. Deoxycytidine aminohydrolase, EC 3.5.4.14, 3.5.4.5
   H(+) + H2O + 2'-deoxycytidine <=> NH4(+) + 2'-deoxyuridine  (intracellular)
   Genes: LL3_02725

26. deoxyuridine:orthophosphate 2-deoxy-D-ribosyltransferase, EC 2.4.2.1, 2.4.2.2, 2.4.2.23, 2.4.2.4
   2'-deoxyuridine + phosphate <=> uracil + 2-deoxy-alpha-D-ribose 1-phosphate(2-)  (intracellular)
   Genes: LL3_02141 or LL3_02533

27. 5,10-Methylenetetrahydrofolate:dUMP C-methyltransferase, EC 2.1.1.45
   (6R)-5,10-methylenetetrahydrofolate + dUMP <=> dTMP + dihydrofolate(2-)  (intracellular)
   Genes: LL3_02187 or LL3_02233

28. ATP:dTMP phosphotransferase, EC 2.7.4.12, 2.7.4.9
   dTDP + ADP <=> dTMP + ATP  (intracellular)
   Genes: LL3_00030

29. Thymidylate 5'-phosphohydrolase, EC 3.1.3.35, 3.1.3.5
   H2O + dTMP <=> thymidine + phosphate  (intracellular)
   Genes: LL3_01000

30. ATP:thymidine 5'-phosphotransferase, EC 2.7.1.21
   H(+) + dTMP + ADP <=> ATP + thymidine  (intracellular)
   Genes: LL3_03854

31. UTP:RNA uridylyltransferase, EC 2.7.7.48, 2.7.7.52, 2.7.7.6
   diphosphate(3-) + A 3'-phosphopolynucleotide <=> UTP (3-) + A 3'-phosphopolynucleotide  (intracellular)
   Genes: LL3_00110 or LL3_00111 or LL3_00141 or LL3_01729 or LL3_03864

32. polyribonucleotide:phosphate uridylyltransferase, EC 2.7.7.8
   UDP + A 3'-phosphopolynucleotide <=> A 3'-phosphopolynucleotide + phosphate  (intracellular)
   Genes: LL3_01828

33. CTP:RNA cytidylyltransferase (DNA-directed), EC 2.7.7.48, 2.7.7.6
   A 3'-phosphopolynucleotide + CTP(3-) <=> diphosphate(3-) + A 3'-phosphopolynucleotide  (intracellular)
   Genes: LL3_00110 or LL3_00111 or LL3_00141 or LL3_01729 or LL3_03864

34. polyribonucleotide:phosphate cytidylyltransferase, EC 2.7.7.8
   CDP + A 3'-phosphopolynucleotide <=> A 3'-phosphopolynucleotide + phosphate  (intracellular)
   Genes: LL3_01828

35. Deoxycytidine triphosphate:DNA deoxynucleotidyltransferase (DNA-directed), EC 2.7.7.7
   diphosphate(3-) + DNA <=> dCTP(3-) + DNA  (intracellular)
   Genes: LL3_00002 or LL3_00021 or LL3_00033 or LL3_01818 or LL3_02268 or LL3_02751 or LL3_02997 or LL3_03012

36. dCTP:uridine 5'-phosphotransferase, EC 2.7.1.48
   2 H(+) + dCDP + UMP(2-) <=> uridine + dCTP(3-)  (intracellular)
   Genes: LL3_02819

37. ATP:dCDP phosphotransferase, EC 2.7.4.6
   H(+) + ATP + dCDP <=> dCTP(3-) + ADP  (intracellular)
   Genes: LL3_02458

38. dATP:uridine 5'-phosphotransferase, EC 2.7.1.48
   H(+) + dADP + UMP(2-) <=> dATP + uridine  (intracellular)
   Genes: LL3_02819

39. dGTP:uridine 5'-phosphotransferase, EC 2.7.1.48
   2 H(+) + dGDP + UMP(2-) <=> uridine + dGTP(3-)  (intracellular)
   Genes: LL3_02819

40. dTTP:uridine 5'-phosphotransferase, EC 2.7.1.48
   2 H(+) + dTDP + UMP(2-) <=> uridine + dTTP(3-)  (intracellular)
   Genes: LL3_02819

41. deoxythymidine triphosphate:DNA deoxynucleotidyltransferase (DNA-directed), EC 2.7.7.7
   diphosphate(3-) + DNA <=> dTTP(3-) + DNA  (intracellular)
   Genes: LL3_00002 or LL3_00021 or LL3_00033 or LL3_01818 or LL3_02268 or LL3_02751 or LL3_02997 or LL3_03012

42. ATP:dTDP phosphotransferase, EC 2.7.4.6
   H(+) + dTDP + ATP <=> dTTP(3-) + ADP  (intracellular)
   Genes: LL3_02458

43. dUTP:uridine 5'-phosphotransferase, EC 2.7.1.48
   2 H(+) + dUDP + UMP(2-) <=> uridine + dUTP(3-)  (intracellular)
   Genes: LL3_02819

44. ATP:dUDP phosphotransferase, EC 2.7.4.6
   H(+) + ATP + dUDP <=> dUTP(3-) + ADP  (intracellular)
   Genes: LL3_02458

45. Uridine 5'-monophosphate phosphohydrolase, EC 3.1.3.1, 3.1.3.2, 3.1.3.25, 3.1.3.31, 3.1.3.5, 3.1.4.16
   H2O + UMP(2-) <=> uridine + phosphate  (intracellular)
   Genes: LL3_01000

46. Uridine triphosphate pyrophosphohydrolase, EC 3.1.3.31, 3.1.4.1, 3.6.1.19, 3.6.1.23, 3.6.1.8, 3.6.1.9
   H(+) + diphosphate(3-) + UMP(2-) <=> UTP (3-) + H2O  (intracellular)
   Genes: LL3_02923

47. ATP:UDP phosphotransferase, EC 2.7.4.6
   H(+) + UDP + ATP <=> UTP (3-) + ADP  (intracellular)
   Genes: LL3_02458

48. UTP:L-glutamine amido-ligase (ADP-forming), EC 6.3.4.2
   2 H(+) + CTP(3-) + ADP + L-glutamate + phosphate <=> UTP (3-) + H2O + ATP + L-glutamine zwitterion  (intracellular)
   Genes: LL3_03863

49. hydrogen-carbonate:L-glutamine amido-ligase (ADP-forming, carbamate-phosphorylating), EC 6.3.5.5
   H2O + 2 ATP + L-glutamine zwitterion + bicarbonate <=> 2 H(+) + carbamoyl phosphate(2-) + 2 ADP + L-glutamate + phosphate  (intracellular)
   Genes: LL3_01202 or LL3_01203 or LL3_01709 or LL3_01710

50. carbamoyl-phosphate:L-aspartate carbamoyltransferase, EC 2.1.3.2
   H(+) + N-carbamoyl-L-aspartate(2-) + phosphate <=> carbamoyl phosphate(2-) + L-aspartate(1-)  (intracellular)
   Genes: LL3_01707

51. Cytidine:orthophosphate alpha-D-ribosyltransferase, EC 2.4.2.2
   cytidine + phosphate <=> alpha-D-ribose 1-phosphate(2-) + cytosine  (intracellular)
   Genes: LL3_04086

52. Cytidine ribohydrolase, EC 3.2.2.1, 3.2.2.3, 3.2.2.8
   H2O + cytidine <=> beta-D-ribose + cytosine  (intracellular)
   Genes: LL3_04086

53. (S)-dihydroorotate:fumarate oxidoreductase, EC 1.3.98.1
   orotate + succinate(2-) <=> (S)-dihydroorotate + fumarate(2-)  (intracellular)
   Genes: LL3_01712

54. (S)-dihydroorotate amidohydrolase, EC 3.5.2.3
   H2O + (S)-dihydroorotate <=> H(+) + N-carbamoyl-L-aspartate(2-)  (intracellular)
   Genes: LL3_01708

55. (S)-dihydroorotate:quinone oxidoreductase, EC 1.3.5.2
   orotate + a quinol <=> a quinone + (S)-dihydroorotate  (intracellular)
   Genes: LL3_01712

56. (S)-dihydroorotate:NAD+ oxidoreductase, EC 1.3.1.14, 1.3.3.2, 1.3.99.11
   H(+) + NADH(2-) + orotate <=> (S)-dihydroorotate + NAD(+)  (intracellular)
   Genes: LL3_01712

57. ATP:CDP phosphotransferase, EC 2.7.4.3, 2.7.4.6
   H(+) + CDP + ATP <=> CTP(3-) + ADP  (intracellular)
   Genes: LL3_02458

58. ATP:CMP phosphotransferase, EC 2.7.4.14, 2.7.4.25, 2.7.4.3
   CDP + ADP <=> ATP + CMP  (intracellular)
   Genes: LL3_02473

59. 2',3'-Cyclic UMP 3'-nucleotidohydrolase, EC 3.1.4.16
   H2O + 2',3'-cyclic UMP <=> H(+) + 3'-UMP  (intracellular)
   Genes: LL3_00806

60. 2',3'-Cyclic CMP 3'-nucleotidohydrolase, EC 3.1.4.16
   H2O + 2',3'-cyclic CMP <=> H(+) + 3'-CMP  (intracellular)
   Genes: LL3_00806

61. 2'-Deoxyuridine 5'-diphosphate:oxidized-thioredoxin 2'-oxidoreductase, EC 1.17.4.1
   thioredoxin + UDP <=> thioredoxin disulfide + H2O + dUDP  (intracellular)
   Genes: LL3_01898 or LL3_01899

62. NADPH:oxidized-thioredoxin oxidoreductase, EC 1.6.4.5, 1.8.1.9
   H(+) + thioredoxin disulfide + NADPH <=> thioredoxin + NADP(+)  (intracellular)
   Genes: LL3_00305 or LL3_02479 or LL3_03281 or LL3_03617

63. 2'-Deoxycytidine diphosphate:oxidized-thioredoxin 2'-oxidoreductase, EC 1.17.4.1
   thioredoxin + CDP <=> thioredoxin disulfide + H2O + dCDP  (intracellular)
   Genes: LL3_01898 or LL3_01899

64. ATP:dCMP phosphotransferase, EC 2.7.4.14, 2.7.4.25, 2.7.4.-
   dCDP + ADP <=> dCMP(2-) + ATP  (intracellular)
   Genes: LL3_02473

65. ATP:deoxycitidine 5'-phosphotransferase, EC 2.7.1.145, 2.7.1.21, 2.7.1.74, 2.7.1.76
   H(+) + dCMP(2-) + ADP <=> ATP + 2'-deoxycytidine  (intracellular)
   Genes: LL3_00015

66. 2'-Deoxycytidine 5'-monophosphate phosphohydrolase, EC 3.1.3.-, 3.1.3.5
   H2O + dCMP(2-) <=> 2'-deoxycytidine + phosphate  (intracellular)
   Genes: LL3_01000

67. dCDP nucleotidohydrolase, EC 3.6.1.12, 3.6.1.15, 3.6.1.19, 3.6.1.6, 3.6.1.9
   H2O + dCDP <=> H(+) + dCMP(2-) + phosphate  (intracellular)
   Genes: LL3_02473